One subsystem of Published model iTH366, a genome-scale metabolic model of an organism that the file does not name: 2 reactions and 2 genes.
The model file names no subsystems; reactions are grouped by the subsystem or pathway that their identifiers have in BiGG, VMH, KEGG or MetaCyc, so a group may be only a fragment of its pathway.

- H2O + NAD+ + L_Saccharopine <-> 2_Oxoglutarate + H + L_Lysine + Nicotinamide adenine dinucleotide reduced in the cytosol. saccharopine dehydrogenase (NAD+, L-lysine-forming) (EC 1.5.1.7), encoded by PFB0880w.
- H + L_Lysine -> 1 5 Diaminopentane + CO2 in the cytosol. Lysine_decarboxylase (EC 4.1.1.18), encoded by PFD0285c.

Genes: PFD0285c, PFB0880w

Subsystem: Threonine and Lysine Metabolism